Glutathione metabolism in Lachnoclostridium phytofermentans 2 (metagenomic species pangenome msp_0115c)
Subsystem of Gut microbiome atlas model msp_0115c, a genome-scale metabolic model of Lachnoclostridium phytofermentans 2 (metagenomic species pangenome msp_0115c). It holds 6 reactions.
The model file names no subsystems; reactions are grouped by the subsystem or pathway that their identifiers have in BiGG, VMH, KEGG or MetaCyc, so a group may be only a fragment of its pathway.

1. Glutathione:hydrogen-peroxide oxidoreductase (rxn00205), EC 1.11.1.9
   H2O2 + 2 GSH => 2 H2O + Oxidized glutathione  (cytosol)

2. glutathione hydralase (periplasmic) (rxn00350), EC 2.3.2.2, 3.4.11.4
   H2O + GSH <=> L-Glutamate + Cys-Gly  (cytosol)

3. membrane alanyl aminopeptidase (rxn00650), EC 3.4.11.2, 3.4.11.1, 3.4.11.23, 3.4.13.3
   H2O + Cys-Gly <=> Glycine + L-Cysteine  (cytosol)

4. S-adenosylmethioninamine:cadaverine 3-aminopropyltransferase (rxn12049), EC 2.5.1.16
   S-Adenosylmethioninamine + Cadaverine => H+ + 5-Methylthioadenosine + Aminopropylcadaverine  (cytosol)

5. 2'-deoxyribonucleoside-diphosphate:tryparedoxin-disulfide (rxn12053), EC 1.17.4.1
   H2O + 2'-Deoxyribonucleoside diphosphate + Tryparedoxin disulfide => 2 H+ + Ribonucleoside diphosphate + Tryparedoxin  (cytosol)

6. 2'-deoxyribonucleoside-diphosphate:trypanothione-disulfide (rxn12054), EC 1.17.4.1
   TSH + Ribonucleoside diphosphate => H2O + TSST + 2'-Deoxyribonucleoside diphosphate  (cytosol)